Pathway: Protein export - Burkholderia pseudomallei K96243
KEGG pathway bps03060
Organism: Burkholderia pseudomallei K96243 (Prokaryotes > Bacteria > Betaproteobacteria > Burkholderia)
Projected from a reference pathway through KEGG orthologs, so not all of it need apply to this organism.
Class: Genetic Information Processing > Folding, sorting and degradation

The protein export is the active transport of proteins from the cytoplasm to the exterior of the cell, or to the periplasmic compartment in Gram-negative bacteria. The sec dependent pathway is the general protein export system that transports newly synthesized proteins into or across the cell membrane. The translocation channel is formed from a conserved trimeric membrane protein complex, called the Sec61/SecY complex. The twin-arginine translocation (Tat) pathway is another protein transport system that transports folded proteins in bacteria, archaea, and chloroplasts. Many Tat systems comprise three functionally different membrane proteins, TatA, TatB, and TatC, but TatA and TatE seem to have overlapping functions, with TatA having by far the more important role.

## Genes
- secY (BPSL3193): preprotein translocase SecY subunit [K03076]
- secE (BPSL3227): preprotein translocase SecE subunit [K03073]
- secG (BPSL1210): general secretory pathway, protein-export membrane protein [K03075]
- secD (BPSL2871): putative protein-export membrane protein [K03072]
- secF (BPSL2872): putative protein-export membrane protein [K03074]
- BPSL2870: putative membrane protein [K03210]
- BPSL0078: putative membrane protein [K03217]
- secA (BPSL3016): preprotein translocase SecA subunit [K03070; EC 7.4.2.8]
- secB (BPSL0446): protein-export protein [K03071]
- ffh (BPSL2995): signal recognition particle protein [K03106; EC 3.6.5.4]
- misc_RNA-4: Bacterial signal recognition particle RNA (SRP) as predicted by Rfam (RF00169), score 73.39 [K01983]
- BPSL0514: putative cell division protein [K03110]
- tatA (BPSL3128): Sec-independent protein translocase protein TatA [K03116]
- tatB (BPSL3127): Sec-independent protein translocase protein TatB [K03117]
- tatC (BPSL3126): Sec-independent protein translocase protein TatC [K03118]
- lepB (BPSL2430): signal peptidase I [K03100; EC 3.4.21.89]
- lspA (BPSL0905): signal peptidase II [K03101; EC 3.4.23.36]
